One subsystem of Path2Models BMID000000141106, a genome-scale metabolic model of Shewanella woodyi (strain ATCC 51908 / MS32): 34 reactions and 65 genes.
The model assigns no subsystems; reactions are grouped by the KEGG pathway of their KEGG reaction, so a group may be only a fragment of its pathway. Arrows are two-way because the pipeline did not curate directions.

1. 5-phosphoribosylamine:diphosphate phospho-alpha-D-ribosyltransferase (glutamate-amidating), EC 2.4.2.14
   H2O + L-glutamine zwitterion + 5-phosphoribosyl diphosphate <-> diphosphate(3-) + 5-phosphonato-D-ribosylaminium(1-) + L-glutamate  (intracellular)
   Genes: Swoo_2980 or MetaCyc_GI2C_3078_MONOMER

2. hydrogen-carbonate:L-glutamine amido-ligase (ADP-forming, carbamate-phosphorylating), EC 6.3.5.5
   H2O + 2 ATP + L-glutamine zwitterion + bicarbonate <-> 2 H(+) + carbamoyl phosphate(2-) + 2 ADP + L-glutamate + phosphate  (intracellular)
   Genes: Swoo_3577 or Swoo_3578 or MetaCyc_GI2C_3328_MONOMER or MetaCyc_GI2C_3694_MONOMER or MetaCyc_GI2C_3695_MONOMER or MetaCyc_GI2C_4257_MONOMER

3. carbamoyl-phosphate:L-aspartate carbamoyltransferase, EC 2.1.3.2
   H(+) + N-carbamoyl-L-aspartate(2-) + phosphate <-> carbamoyl phosphate(2-) + L-aspartate(1-)  (intracellular)
   Genes: Swoo_1172 or MetaCyc_GI2C_1190_MONOMER

4. IMP:L-aspartate ligase (GDP-forming), EC 6.3.4.4
   H(+) + IMP(2-) + L-aspartate(1-) + GTP <-> 2 H(+) + GDP(2-) + N(6)-(1,2-dicarboxylatoethyl)-AMP(4-) + phosphate  (intracellular)
   Genes: Swoo_4219 or MetaCyc_GI2C_4358_MONOMER

5. N6-(1,2-dicarboxyethyl)AMP AMP-lyase (fumarate-forming), EC 4.3.2.2
   AMP + fumarate(2-) <-> N(6)-(1,2-dicarboxylatoethyl)-AMP(4-)  (intracellular)
   Genes: Swoo_2707 or MetaCyc_GI2C_2789_MONOMER

6. L-aspartate:L-glutamine amido-ligase (AMP-forming), EC 6.3.5.4
   H2O + ATP + L-glutamine zwitterion + L-aspartate(1-) <-> H(+) + diphosphate(3-) + AMP + L-asparagine zwitterion + L-glutamate  (intracellular)
   Genes: Swoo_2749 or Swoo_2298 or Swoo_1220 or Swoo_1221 or MetaCyc_GI2C_2840_MONOMER

7. L-Asparagine amidohydrolase, EC 3.5.1.1, 3.5.1.38, 3.5.5.4
   NH4(+) + L-aspartate(1-) <-> L-asparagine zwitterion + H2O  (intracellular)
   Genes: Swoo_2298 or Swoo_2749 or MetaCyc_GI2C_2352_MONOMER

8. L-aspartate:ammonia ligase (AMP-forming), EC 6.3.1.1, 6.3.5.4
   H(+) + diphosphate(3-) + AMP + L-asparagine zwitterion <-> NH4(+) + ATP + L-aspartate(1-)  (intracellular)
   Genes: Swoo_2298 or Swoo_2749 or MetaCyc_GI2C_2840_MONOMER

9. aspartate racemase, EC 5.1.1.13
   D-aspartate(1-) <-> L-aspartate(1-)  (intracellular)
   Genes: Swoo_1908 or MetaCyc_GI2C_1954_MONOMER

10. L-Aspartic acid:oxygen oxidoreductase (deaminating), EC 1.4.3.15, 1.4.3.16, 1.4.3.2
   H2O + dioxygen + L-aspartate(1-) <-> NH4(+) + hydrogen peroxide + oxaloacetate  (intracellular)
   Genes: Swoo_1236

11. L-Aspartate ammonia-lyase, EC 3.5.1.38, 4.3.1.1
   NH4(+) + fumarate(2-) <-> L-aspartate(1-)  (intracellular)
   Genes: Swoo_1178 or MetaCyc_GI2C_1196_MONOMER

12. L-Aspartate:2-oxoglutarate aminotransferase, EC 2.6.1.1
   oxaloacetate + L-glutamate <-> 2-oxoglutarate + L-aspartate(1-)  (intracellular)
   Genes: Swoo_2308 or Swoo_2267 or MetaCyc_GI2C_2362_MONOMER or MetaCyc_GI2C_2468_MONOMER

13. L-Alanine:2-oxoglutarate aminotransferase, EC 2.6.1.2
   pyruvate + L-glutamate <-> 2-oxoglutarate + L-alanine zwitterion  (intracellular)
   Genes: Swoo_2267 or Swoo_0447 or Swoo_2485 or Swoo_2308

14. L-Glutamate:NADP+ oxidoreductase (transaminating), EC 1.4.1.13
   H(+) + 2-oxoglutarate + L-glutamine zwitterion + NADPH <-> NADP(+) + 2 L-glutamate  (intracellular)
   Genes: Swoo_1220 or Swoo_1221 or Swoo_2140 or Swoo_2308 or Swoo_2749 or MetaCyc_GI2C_1238_MONOMER

15. L-glutamate:NAD+ oxidoreductase (transaminating), EC 1.4.1.14
   H(+) + NADH(2-) + 2-oxoglutarate + L-glutamine zwitterion <-> NAD(+) + 2 L-glutamate  (intracellular)
   Genes: Swoo_1220 or Swoo_1221 or Swoo_2140 or Swoo_2308 or Swoo_2749 or MetaCyc_GI2C_1238_MONOMER

16. L-glutamate:NAD+ oxidoreductase (deaminating), EC 1.4.1.2, 1.4.1.3, 1.4.1.4
   H2O + NAD(+) + L-glutamate <-> H(+) + NADH(2-) + NH4(+) + 2-oxoglutarate  (intracellular)
   Genes: Swoo_2140 or Swoo_1220 or Swoo_1221 or Swoo_2308 or MetaCyc_GI2C_2186_MONOMER

17. 4-aminobutanoate:2-oxoglutarate aminotransferase, EC 2.6.1.19
   4-oxobutanoate + L-glutamate <-> 4-aminobutanoate + 2-oxoglutarate  (intracellular)
   Genes: Swoo_3862 or MetaCyc_GI2C_3995_MONOMER

18. L-glutamate 1-carboxy-lyase (4-aminobutanoate-forming), EC 4.1.1.15, 4.1.1.19
   H(+) + L-glutamate <-> CO(2) + 4-aminobutanoate  (intracellular)
   Genes: Swoo_3135 or Swoo_4739 or MetaCyc_GI2C_844_MONOMER or MetaCyc_GI2C_4900_MONOMER

19. 4-aminobutyrate transaminase (pyruvate dependent), EC 2.6.1.-, 2.6.1.96
   4-oxobutanoate + L-alanine zwitterion <-> 4-aminobutanoate + pyruvate  (intracellular)
   Genes: Swoo_3862

20. L-Alanine:glyoxylate aminotransferase, EC 2.6.1.44
   pyruvate + glycine <-> L-alanine zwitterion + glyoxylate  (intracellular)
   Genes: Swoo_0447 or Swoo_2267 or Swoo_2485

21. L-Alanine:NAD+ oxidoreductase (deaminating), EC 1.4.1.1
   H2O + L-alanine zwitterion + NAD(+) <-> H(+) + NADH(2-) + NH4(+) + pyruvate  (intracellular)
   Genes: Swoo_2485 or Swoo_0447 or Swoo_2267 or MetaCyc_GI2C_2543_MONOMER

22. Succinate-semialdehyde:NAD+ oxidoreductase, EC 1.2.1.16, 1.2.1.24
   2 H(+) + NADH(2-) + succinate(2-) <-> 4-oxobutanoate + H2O + NAD(+)  (intracellular)
   Genes: Swoo_3863

23. (S)-1-pyrroline-5-carboxylate:NAD+ oxidoreductase, EC 1.5.1.-, 1.5.1.12
   2 H2O + (S)-1-pyrroline-5-carboxylate + NAD(+) <-> H(+) + NADH(2-) + L-glutamate  (intracellular)
   Genes: Swoo_0714

24. L-Glutamate:ammonia ligase (ADP-forming), EC 6.3.1.2
   H(+) + L-glutamine zwitterion + ADP + phosphate <-> NH4(+) + ATP + L-glutamate  (intracellular)
   Genes: Swoo_1130 or Swoo_2101 or Swoo_4643 or Swoo_1322 or MetaCyc_GI2C_2147_MONOMER or MetaCyc_GI2C_4793_MONOMER

25. L-Glutamine amidohydrolase, EC 1.4.1.13, 1.4.7.1, 3.5.1.2, 3.5.1.38, 4.3.3.6, 6.3.5.4, 6.3.5.5
   H2O + L-glutamine zwitterion <-> NH4(+) + L-glutamate  (intracellular)
   Genes: Swoo_1322 or Swoo_1130 or Swoo_2101 or Swoo_4643 or MetaCyc_GI2C_1238_MONOMER or MetaCyc_GI2C_1887_MONOMER or MetaCyc_GI2C_2840_MONOMER or MetaCyc_GI2C_3105_MONOMER or MetaCyc_GI2C_3328_MONOMER or MetaCyc_GI2C_3694_MONOMER or MetaCyc_GI2C_3695_MONOMER or MetaCyc_GI2C_4257_MONOMER or MetaCyc_GI2C_1239_MONOMER or MetaCyc_GI2C_1345_MONOMER

26. (S)-1-pyrroline-5-carboxylate:NADP+ oxidoreductase, EC 1.5.1.12
   2 H2O + (S)-1-pyrroline-5-carboxylate + NADP(+) <-> H(+) + NADPH + L-glutamate  (intracellular)
   Genes: Swoo_0714 or MetaCyc_GI2C_731_MONOMER

27. L-glutamine:D-fructose-6-phosphate isomerase (deaminating), EC 2.6.1.16
   L-glutamine zwitterion + beta-D-fructofuranose 6-phosphate(2-) <-> 2-ammonio-2-deoxy-D-glucopyranose 6-phosphate(1-) + L-glutamate  (intracellular)
   Genes: Swoo_4892 or Swoo_0943 or Swoo_1843 or MetaCyc_GI2C_5057_MONOMER

28. L-Glutamate:NADP+ oxidoreductase (deaminating), EC 1.4.1.13, 1.4.1.2, 1.4.1.3, 1.4.1.4
   H2O + NADP(+) + L-glutamate <-> H(+) + NH4(+) + 2-oxoglutarate + NADPH  (intracellular)
   Genes: Swoo_1220 or Swoo_1221 or Swoo_2140 or Swoo_2308 or MetaCyc_GI2C_1238_MONOMER

29. Carbon-dioxide:ammonia ligase (ADP-forming,carbamate-phosphorylating), EC 6.3.4.16
   3 H(+) + carbamoyl phosphate(2-) + 2 ADP + phosphate <-> CO(2) + NH4(+) + H2O + 2 ATP  (intracellular)
   Genes: MetaCyc_GI2C_3694_MONOMER or MetaCyc_GI2C_3695_MONOMER

30. Succinate-semialdehyde:NADP+ oxidoreductase, EC 1.2.1.16, 1.2.1.79
   2 H(+) + succinate(2-) + NADPH <-> 4-oxobutanoate + H2O + NADP(+)  (intracellular)
   Genes: Swoo_3863 or MetaCyc_GI2C_3996_MONOMER

31. L-alanine:oxaloacetate aminotransferase, EC 2.6.1.12
   pyruvate + L-aspartate(1-) <-> L-alanine zwitterion + oxaloacetate  (intracellular)
   Genes: Swoo_0447 or Swoo_2267 or Swoo_2485

32. L-Citrulline:L-aspartate ligase (AMP-forming), EC 6.3.4.5
   H(+) + diphosphate(3-) + AMP + (N(omega)-L-arginino)succinate(1-) <-> L-citrulline zwitterion + ATP + L-aspartate(1-)  (intracellular)
   Genes: Swoo_0332 or MetaCyc_GI2C_344_MONOMER

33. N-Acetyl-L-aspartate amidohydrolase, EC 3.5.1.15
   H2O + N-acetyl-L-aspartate(2-) <-> acetate + L-aspartate(1-)  (intracellular)
   Genes: MetaCyc_GI2C_708_MONOMER or MetaCyc_GI2C_3897_MONOMER

34. 2-(Nomega-L-arginino)succinate arginine-lyase (fumarate-forming), EC 4.3.2.1
   L-argininium(1+) + fumarate(2-) <-> (N(omega)-L-arginino)succinate(1-)  (intracellular)
   Genes: Swoo_0333 or MetaCyc_GI2C_345_MONOMER

Genes: Swoo_2980, MetaCyc_GI2C_3078_MONOMER, Swoo_2707, MetaCyc_GI2C_2789_MONOMER, Swoo_4219, MetaCyc_GI2C_4358_MONOMER, Swoo_3577, Swoo_3578, MetaCyc_GI2C_3328_MONOMER, MetaCyc_GI2C_3694_MONOMER, MetaCyc_GI2C_3695_MONOMER, MetaCyc_GI2C_4257_MONOMER, Swoo_1172, MetaCyc_GI2C_1190_MONOMER, Swoo_2749, Swoo_2298, Swoo_1220, Swoo_1221, MetaCyc_GI2C_2840_MONOMER, MetaCyc_GI2C_2352_MONOMER, Swoo_1908, MetaCyc_GI2C_1954_MONOMER, Swoo_1236, Swoo_2308, Swoo_2267, MetaCyc_GI2C_2362_MONOMER, MetaCyc_GI2C_2468_MONOMER, Swoo_0332, MetaCyc_GI2C_344_MONOMER, Swoo_1178, MetaCyc_GI2C_1196_MONOMER, Swoo_0333, MetaCyc_GI2C_345_MONOMER, Swoo_0447, Swoo_2485, MetaCyc_GI2C_2543_MONOMER, Swoo_3863, MetaCyc_GI2C_3996_MONOMER, Swoo_2140, MetaCyc_GI2C_1238_MONOMER, MetaCyc_GI2C_2186_MONOMER, Swoo_3862, MetaCyc_GI2C_3995_MONOMER, Swoo_3135, Swoo_4739, MetaCyc_GI2C_844_MONOMER, MetaCyc_GI2C_4900_MONOMER, Swoo_1130, Swoo_2101, Swoo_4643, Swoo_1322, MetaCyc_GI2C_2147_MONOMER, MetaCyc_GI2C_4793_MONOMER, MetaCyc_GI2C_1887_MONOMER, MetaCyc_GI2C_3105_MONOMER, MetaCyc_GI2C_1239_MONOMER, MetaCyc_GI2C_1345_MONOMER, Swoo_0714, MetaCyc_GI2C_731_MONOMER, Swoo_4892, Swoo_0943, Swoo_1843, MetaCyc_GI2C_5057_MONOMER, MetaCyc_GI2C_708_MONOMER, MetaCyc_GI2C_3897_MONOMER

Subsystem: Alanine, aspartate and glutamate metabolism